De Novo Triacylglycerol Biosynthesis TG(a-25:0/19:0/22:0) (PW148502)

Organism: Mus musculus
Category: Metabolic
Propagated by homology from PW039882

Description:
A triglyceride (TG, triacylglycerol, TAG, or triacylglyceride) is an ester derived from glycerol and three fatty acids. Triglycerides are the main constituents of body fat in humans and other animals, as well as vegetable fat. They are also present in the blood to enable the bidirectional transference of adipose fat and blood glucose from the liver, and are a major component of human skin oils. (Wikipedia) De novo biosynthesis of triglycerides is also known as the phosphatidic acid pathway, and it is mainly associated with the liver and adipose tissue. All membrane-localized enzymes are coloured dark green in the image. First, dihydroxyacetone phosphate (or glycerone phosphate) from glycolysis is used by the cytosolic enzyme glycerol-3-phosphate dehydrogenase [NAD(+)] to synthesize sn-glycerol 3-phosphate. Second, the mitochondrial outer membrane enzyme glycerol-3-phosphate acyltransferase esterifies an acyl-group to the sn-1 position of sn-glycerol 3-phosphate to form 1-acyl-sn-glycerol 3-phosphate (lysophosphatidic acid or LPA). The next three steps are localized to the endoplasmic reticulum membrane. The enzyme 1-acyl-sn-glycerol-3-phosphate acyltransferase converts LPA into phosphatidic acid (1,2-diacyl-sn-glycerol 3-phosphate) by esterifying an acyl-group to the sn-2 position of the glycerol backbone. Next, magnesium-dependent phosphatidate phosphatase catalyzes the conversion of phosphatidic acid into diacylglycerol. Last, the enzyme diacylglycerol O-acyltransferase synthesizes triacylglycerol from diacylglycerol and a fatty acyl-CoA.

Reactions among these elements:
1. Dihydroxyacetone phosphate + NADH => Glycerol 3-phosphate + NAD; catalysed by Glycerol-3-phosphate dehydrogenase [NAD(+)], cytoplasmic (Gpd1)
2. Anteisopentacosanoyl-CoA + Glycerol 3-phosphate => Coenzyme A + LysoPA(a-25:0/0:0); catalysed by Glycerol-3-phosphate acyltransferase (Gpam)
3. LysoPA(a-25:0/0:0) + Nonadecanoyl-CoA => Coenzyme A + PA(a-25:0/19:0); catalysed by 1-Acyl-sn-glycerol-3-phosphate acyltransferase
4. PA(a-25:0/19:0) + Water => DG(a-25:0/19:0/0:0) + Phosphate; catalysed by Phosphatidate phosphatase
5. DG(a-25:0/19:0/0:0) + Docosanoyl-CoA => TG(a-25:0/19:0/22:0) + Coenzyme A; catalysed by Diacylglycerol O-acyltransferase

Proteins:
Glycerol-3-phosphate dehydrogenase [NAD(+)], cytoplasmic (Gpd1, P13707)

Metabolites:
Anteisopentacosanoyl-CoA; Coenzyme A; DG(a-25:0/19:0/0:0); Dihydroxyacetone phosphate; Docosanoyl-CoA; Glycerol 3-phosphate; Hydrogen Ion; LysoPA(a-25:0/0:0); NAD; NADH; Nonadecanoyl-CoA; PA(a-25:0/19:0); Phosphate; TG(a-25:0/19:0/22:0); Water